Path2Models BMID000000140587: Sesquiterpenoid and triterpenoid biosynthesis
Organism: Staphylococcus haemolyticus (strain JCSC1435)
2 reactions and 2 genes.
The model assigns no subsystems; reactions are grouped by the KEGG pathway of their KEGG reaction, so a group may be only a fragment of its pathway. Arrows are two-way because the pipeline did not curate directions.

- 2 Farnesyl diphosphate ⇌ diphosphate(3-) + presqualene diphosphate in the intracellular. farnesyl-diphosphate:farnesyl-diphosphate farnesyltransferase (EC 2.5.1.-, 2.5.1.103, 2.5.1.21, 2.5.1.96), encoded by SH0490 or MetaCyc_GJX7_493_MONOMER. KEGG R00702.
- H(+) + presqualene diphosphate + NADPH ⇌ diphosphate(3-) + squalene + NADP(+) in the intracellular. presqualene-diphosphate diphosphate-lyase (reducing, squalene-forming) (EC 1.3.1.-, 1.3.1.96, 2.5.1.21), encoded by MetaCyc_GJX7_493_MONOMER. KEGG R02872.

Genes: SH0490, MetaCyc_GJX7_493_MONOMER